Fatty acid activation (cytosolic) in an organism or community that the file does not name
Subsystem of RBC-GEM (akey7/blood-storage-in-silico), a genome-scale metabolic model of an organism or community that the file does not name. It holds 69 reactions and 6 genes.

reaction | equation | compartment | EC | gene rule | PMID
Fatty acid CoA ligase (CoA 16:0) | Hexadecanoate (FA 16:0) + ATP + CoA → Hexadecanoyl-CoA (CoA 16:0) + AMP + Diphosphate | cytosol | 6.2.1.3 | ACSL3 or ACSL1 or ACSL6 or S27A4 or ACSL4 | -
Fatty acid CoA ligase (CoA 18:1(9Z)) | (9Z)-octadecenoate (FA.18:1(9Z)) + ATP + CoA → (9Z)-octadecenoyl-CoA (CoA 18:1(9Z)) + AMP + Diphosphate | cytosol | 6.2.1.3 | ACSL3 or ACSL1 or ACSL6 or S27A4 or ACSL4 | -
Fatty acid CoA ligase (CoA 18:2(9Z,12Z)) | (9Z,12Z)-octadecadienoate (FA.18:2(9Z,12Z)) + ATP + CoA → (9Z,12Z)-octadecadienoyl-CoA (CoA 18:2(9Z,12Z)) + AMP + Diphosphate | cytosol | 6.2.1.3 | ACSL3 or ACSL1 or ACSL6 or S27A4 or ACSL4 | -
Fatty acid CoA ligase (CoA 10:0) | Decanoate (FA 10:0) + ATP + CoA → Decanoyl-CoA (CoA 10:0) + AMP + Diphosphate | cytosol | 6.2.1.2 | - | -
Fatty acid CoA ligase (CoA 11:0) | Hendecanoate (FA 11:0) + ATP + CoA → Undecanoyl-CoA (CoA 11:0) + AMP + Diphosphate | cytosol | 6.2.1.2 | - | -
Fatty acid CoA ligase (CoA 12:0) | Dodecanoate (FA 12:0) + ATP + CoA → Dodecanoyl-CoA (CoA 12:0) + AMP + Diphosphate | cytosol | 6.2.1.3 | ACSL3 or ACSL1 or ACSL6 or S27A4 or ACSL4 | -
Fatty acid CoA ligase (CoA 13:0) | Tridecanoate (FA 13:0) + ATP + CoA → Tridecanoyl-CoA (CoA 13:0) + AMP + Diphosphate | cytosol | 6.2.1.3 | ACSL3 or ACSL1 or ACSL6 or S27A4 or ACSL4 | -
Fatty acid CoA ligase (CoA 14:0) | Tetradecanoate (FA 14:0) + ATP + CoA → Tetradecanoyl-CoA (CoA 14:0) + AMP + Diphosphate | cytosol | 6.2.1.3 | ACSL3 or ACSL1 or ACSL6 or S27A4 or ACSL4 | -
Fatty acid CoA ligase (CoA 14:1(5Z)) | (5Z)-tetradecenoate + ATP + CoA → (5Z)-tetradecenoyl-CoA (CoA 14:1(5Z)) + AMP + Diphosphate | cytosol | 6.2.1.3 | ACSL3 or ACSL1 or ACSL6 or S27A4 or ACSL4 | -
Fatty acid CoA ligase (CoA 14:1(7Z)) | (7Z)-tetradecenoate + ATP + CoA → (7Z)-tetradecenoyl-CoA (CoA 14:1(7Z) + AMP + Diphosphate | cytosol | 6.2.1.3 | ACSL3 or ACSL1 or ACSL6 or S27A4 or ACSL4 | -
Fatty acid CoA ligase (CoA 14:1(9Z)) | (9Z)-tetradecenoate + ATP + CoA → (9Z)-tetradecenoyl-CoA (CoA 14:1(9Z) + AMP + Diphosphate | cytosol | 6.2.1.3 | ACSL3 or ACSL1 or ACSL6 or S27A4 or ACSL4 | -
Fatty acid CoA ligase (CoA 15:0) | Pentadecanoate (FA 15:0) + ATP + CoA → Pentadecanoyl-CoA (CoA 15:0) + AMP + Diphosphate | cytosol | 6.2.1.3 | ACSL3 or ACSL1 or ACSL6 or S27A4 or ACSL4 | -
Fatty acid CoA ligase (CoA 16:1(7Z)) | (7Z)-hexadecenoate (FA 16:1(7Z)) + ATP + CoA → (7Z)-hexadecenoyl-CoA (CoA 16:1(7Z)) + AMP + Diphosphate | cytosol | 6.2.1.3 | ACSL3 or ACSL1 or ACSL6 or S27A4 or ACSL4 | -
Fatty acid CoA ligase (CoA 16:1(9Z)) | (9Z)-hexadecenoate (FA 16:1(9Z)) + ATP + CoA → (9Z)-hexadecenoyl-CoA (CoA 16:1(9Z)) + AMP + Diphosphate | cytosol | 6.2.1.3 | ACSL3 or ACSL1 or ACSL6 or S27A4 or ACSL4 | -
Fatty acid CoA ligase (CoA 17:0) | Heptadecanoate (FA 17:0) + ATP + CoA → Heptadecanoyl-CoA (CoA 17:0) + AMP + Diphosphate | cytosol | 6.2.1.3 | ACSL3 or ACSL1 or ACSL6 or S27A4 or ACSL4 | -
Fatty acid CoA ligase (CoA 17:1(10Z)) | (10Z)-heptadecenoate (FA 17:1(10Z)) + ATP + CoA → (10Z)-heptadecenoyl-CoA (CoA 17:1(10Z)) + AMP + Diphosphate | cytosol | 6.2.1.3 | ACSL3 or ACSL1 or ACSL6 or S27A4 or ACSL4 | -
Fatty acid CoA ligase (CoA 17:1(9Z)) | (9Z)-heptadecenoate (FA 17:1(9Z)) + ATP + CoA → (9Z)-heptadecenoyl-CoA (CoA 17:1(9Z)) + AMP + Diphosphate | cytosol | 6.2.1.3 | ACSL3 or ACSL1 or ACSL6 or S27A4 or ACSL4 | -
Fatty acid CoA ligase (CoA 18:0) | Octadecanoate (FA 18:0) + ATP + CoA → Octadecanoyl-CoA (CoA 18:0) + AMP + Diphosphate | cytosol | 6.2.1.3 | ACSL3 or ACSL1 or ACSL6 or S27A4 or ACSL4 | -
Fatty acid CoA ligase (CoA 18:1(11Z)) | (11Z)-octadecenoate (FA.18:1(11Z)) + ATP + CoA → (11Z)-octadecenoyl-CoA (CoA 18:1(11Z)) + AMP + Diphosphate | cytosol | 6.2.1.3 | ACSL3 or ACSL1 or ACSL6 or S27A4 or ACSL4 | -
Fatty acid CoA ligase (CoA 18:1(13Z)) | (13Z)-octadecenoate (FA.18:1(13Z)) + ATP + CoA → (13Z)-octadecenoyl-CoA (CoA 18:1(13Z)) + AMP + Diphosphate | cytosol | - | ACSL3 or ACSL1 or ACSL6 or S27A4 or ACSL4 | -
Fatty acid CoA ligase (CoA 18:2(6Z,9Z)) | (6Z,9Z)-octadecadienoate (FA.18:2(6Z,9Z)) + ATP + CoA → (6Z,9Z)-octadecadienoyl-CoA (CoA 18:2(6Z,9Z)) + AMP + Diphosphate | cytosol | 6.2.1.3 | ACSL3 or ACSL1 or ACSL6 or S27A4 or ACSL4 | -
Fatty acid CoA ligase (CoA 18:3(6Z, 9Z,12Z)) | (6Z,9Z,12Z)-octadecatrienoate (FA.18:3(6Z,9Z,12Z)) + ATP + CoA → (6Z,9Z,12Z)-octadecatrienoyl-CoA CoA(18:3(6Z,9Z,12Z)) + AMP + Diphosphate | cytosol | 6.2.1.3 | ACSL3 or ACSL1 or ACSL6 or S27A4 or ACSL4 | -
Fatty acid CoA ligase (CoA 18:4(6Z,9Z,12Z,15Z)) | (6Z,9Z,12Z.15Z)-octadecatetraenoate (FA.18:4(6Z,9Z,12Z,15Z)) + ATP + CoA → (6Z,9Z,12Z,15Z)-octadecatetraenoyl-CoA (CoA 18:4(6Z,9Z,12Z,15Z)) + AMP + Diphosphate | cytosol | 6.2.1.3 | ACSL3 or ACSL1 or ACSL6 or S27A4 or ACSL4 | -
Fatty acid CoA ligase (CoA 18:1(7Z)) | (7Z)-octadecenoate (FA.18:1(7Z)) + ATP + CoA → (7Z)-octadecenoyl-CoA (CoA 18:1(7Z)) + AMP + Diphosphate | cytosol | 6.2.1.3 | ACSL3 or ACSL1 or ACSL6 or S27A4 or ACSL4 | -
Fatty acid CoA ligase (CoA 18:1(9E)) | (9E)-octadecenoate (FA.18:1(9E)) + ATP + CoA → (9E)-octadecenoyl-CoA (CoA 18:1(9E)) + AMP + Diphosphate | cytosol | 6.2.1.3 | ACSL3 or ACSL1 or ACSL6 or S27A4 or ACSL4 | -
Fatty acid CoA ligase (CoA 18:3(9Z,12Z,15Z)) | (9Z,12Z.15Z)-octadecatrienoate (FA.18:3(9Z,12Z,15Z)) + ATP + CoA → (9Z,12Z,15Z)-octadecatrienoyl-CoA (CoA 18:3(9Z,12Z,15Z)) + AMP + Diphosphate | cytosol | 6.2.1.3 | ACSL3 or ACSL1 or ACSL6 or S27A4 or ACSL4 | -
Fatty acid CoA ligase (CoA 19:0) | Nonadecanoate (FA 19:0) + ATP + CoA → Nonadecanoyl-CoA (CoA 19:0) + AMP + Diphosphate | cytosol | 6.2.1.3 | ACSL3 or ACSL1 or ACSL6 or S27A4 or ACSL4 | -
Fatty acid CoA ligase (CoA 20:0) | Eicosanoate (FA 20:0) + ATP + CoA → Eicosanoyl-CoA + AMP + Diphosphate | cytosol | 6.2.1.3 | ACSL3 or ACSL1 or ACSL6 or S27A4 or ACSL4 | -
Fatty acid CoA ligase (CoA 20:1(11Z)) | (11Z)-eicosanoate (FA 20:1(11Z)) + ATP + CoA → (11Z)-eicosenoyl-CoA (CoA 20:1(11Z)) + AMP + Diphosphate | cytosol | 6.2.1.3 | ACSL3 or ACSL1 or ACSL6 or S27A4 or ACSL4 | -
Fatty acid CoA ligase (CoA 20:2(11Z,14Z)) | (11Z,14Z)-eicosadienoate (FA 20:2(11Z,14Z)) + ATP + CoA → (11Z,14Z)-eicosadienoyl-CoA (CoA 20:2(11Z,14Z)) + AMP + Diphosphate | cytosol | 6.2.1.3 | ACSL3 or ACSL1 or ACSL6 or S27A4 or ACSL4 | -
Fatty acid CoA ligase (CoA 20:3(11Z,14Z,17Z)) | (11Z,14Z,17Z)-eicosatrienoate (FA 20:3(11Z,14Z,17Z)) + ATP + CoA → (11Z,14Z,17Z)-eicosatrienoyl-CoA (CoA 20:3(11Z,14Z,17Z)) + AMP + Diphosphate | cytosol | 6.2.1.3 | ACSL3 or ACSL1 or ACSL6 or S27A4 or ACSL4 | -
Fatty acid CoA ligase (CoA 20:1(13Z)) | (13Z)-eicosanoate (FA 20:1(13Z)) + ATP + CoA → (13Z)-eicosenoyl-CoA (CoA 20:1(13Z)) + AMP + Diphosphate | cytosol | 6.2.1.3 | ACSL3 or ACSL1 or ACSL6 or S27A4 or ACSL4 | -
Fatty acid CoA ligase (CoA 20:3(5Z,8Z,11Z)) | (5Z,8Z,11Z)-eicosatrienoate (FA 20:3(5Z,8Z,11Z)) + ATP + CoA → (5Z,8Z,11Z)-eicosatrienoyl-CoA (CoA 20:3(5Z,8Z,11Z)) + AMP + Diphosphate | cytosol | 6.2.1.3 | ACSL3 or ACSL1 or ACSL6 or S27A4 or ACSL4 | -
Fatty acid CoA ligase (CoA 20:4(5Z,8Z,11Z,14Z)) | (5Z,8Z,11Z,14Z)-eicosatetraenoate (FA 20:4(5Z,8Z,11Z,14Z)) + ATP + CoA → (5Z,8Z,11Z,14Z)-eicosatetraenoyl-CoA (CoA 20:4(5Z,8Z,11Z,14Z)) + AMP + Diphosphate | cytosol | 6.2.1.3 | ACSL3 or ACSL1 or ACSL6 or S27A4 or ACSL4 | -
Fatty acid CoA ligase (CoA 20:5(5Z,8Z,11Z,14Z,17Z)) | (5Z,8Z,11Z,14Z,17Z)-eicosapentaenoate (FA 20:5(5Z,8Z,11Z,14Z,17Z)) + ATP + CoA → (5Z,8Z,11Z,14Z,17Z)-eicosapentaenoyl-CoA (CoA 20:5(5Z,8Z,11Z,14Z,17Z)) + AMP + Diphosphate | cytosol | 6.2.1.3 | ACSL3 or ACSL1 or ACSL6 or S27A4 or ACSL4 | -
Fatty acid CoA ligase (CoA 20:2(8Z,11Z)) | (8Z,11Z)-eicosadienoate (FA 20:2(8Z,11Z)) + ATP + CoA → (8Z,11Z)-eicosadienoyl-CoA (CoA 20:2(8Z,11Z)) + AMP + Diphosphate | cytosol | 6.2.1.3 | ACSL3 or ACSL1 or ACSL6 or S27A4 or ACSL4 | -
Fatty acid CoA ligase (CoA 20:3(8Z,11Z,14Z)) | (8Z,11Z,14Z)-eicosatrienoate (FA 20:3(8Z,11Z.14Z)) + ATP + CoA → (8Z,11Z,14Z)-eicosatrienoyl-CoA (CoA 20:3(8Z,11Z,14Z)) + AMP + Diphosphate | cytosol | 6.2.1.3 | ACSL3 or ACSL1 or ACSL6 or S27A4 or ACSL4 | -
Fatty acid CoA ligase (CoA 20:4(8Z,11Z,14Z,17Z)) | (8Z,11Z,14Z,17Z)-eicosatetraenoate (FA 20:4(8Z,11Z,14Z,17Z)) + ATP + CoA → (8Z,11Z,14Z,17Z)-eicosatetraenoyl-CoA (CoA 20:4(8Z,11Z,14Z,17Z)) + AMP + Diphosphate | cytosol | 6.2.1.3 | ACSL3 or ACSL1 or ACSL6 or S27A4 or ACSL4 | -
Fatty acid CoA ligase (CoA 20:1(9Z)) | (9Z)-eicosanoate (FA 20:1(9Z)) + ATP + CoA → (9Z)-eicosenoyl-CoA (CoA 20:1(9Z)) + AMP + Diphosphate | cytosol | 6.2.1.3 | ACSL3 or ACSL1 or ACSL6 or S27A4 or ACSL4 | -
Fatty acid CoA ligase (CoA 21:0) | Henicosanoate (FA 21:0) + ATP + CoA → Heneicosanoyl-CoA (CoA 21:0) + AMP + Diphosphate | cytosol | 6.2.1.3 | ACSL3 or ACSL1 or ACSL6 or S27A4 or ACSL4 | -
Fatty acid CoA ligase (CoA 22:0) | Docosanoate (FA 22:0) + ATP + CoA → Docosanoyl-CoA (CoA 22:0) + AMP + Diphosphate | cytosol | 6.2.1.3 | ACSL3 or ACSL1 or ACSL6 or S27A4 or ACSL4 | -
Fatty acid CoA ligase (CoA 22:3(10Z,13Z,16Z)) | (10Z,13Z,16Z)-docosatrienoate (FA 22:3(10Z,13Z,16Z)) + ATP + CoA → (10Z,13Z,16Z)-docosatrienoyl-CoA (CoA 22:3(10Z,13Z,16Z)) + AMP + Diphosphate | cytosol | 6.2.1.3 | ACSL3 or ACSL1 or ACSL6 or S27A4 or ACSL4 | -
Fatty acid CoA ligase (CoA 22:4(10Z,13Z,16Z,19Z)) | (10Z,13Z,16Z,19Z)-docosatetraenoate (FA 22:4(10Z,13Z,16Z,19Z)) + ATP + CoA → (10Z,13Z,16Z,19Z)-docosatetraenoyl-CoA (CoA 22:4(10Z,13Z,16Z,19Z)) + AMP + Diphosphate | cytosol | 6.2.1.3 | ACSL3 or ACSL1 or ACSL6 or S27A4 or ACSL4 | -
Fatty acid CoA ligase (CoA 22:1(11Z)) | (11Z)-docosenoate (FA 22:1(11Z)) + ATP + CoA → (11Z)-docosenoyl-CoA (CoA 20:1(11Z)) + AMP + Diphosphate | cytosol | 6.2.1.3 | ACSL3 or ACSL1 or ACSL6 or S27A4 or ACSL4 | -
Fatty acid CoA ligase (CoA 22:1(13Z)) | (13Z)-docosenoate (FA 22:1(13Z)) + ATP + CoA → (13Z)-docosenoyl-CoA (CoA 22:1(13Z)) + AMP + Diphosphate | cytosol | 6.2.1.3 | ACSL3 or ACSL1 or ACSL6 or S27A4 or ACSL4 | -
Fatty acid CoA ligase (CoA 22:2(13Z,16Z)) | (13Z,16Z)-docosadienoate (FA 22:2(13Z,16Z)) + ATP + CoA → (13Z,16Z)-docosadienoyl-CoA (CoA 22:2(13Z,16Z)) + AMP + Diphosphate | cytosol | 6.2.1.3 | ACSL3 or ACSL1 or ACSL6 or S27A4 or ACSL4 | -
Fatty acid CoA ligase (CoA 22:3(13Z,16Z,19Z)) | (13Z,16Z,19Z)-docosatrienoate (FA 22:3(13Z,16Z,19Z)) + ATP + CoA → (13Z,16Z,19Z)-docosatrienoyl-CoA (CoA 22:3(13Z,16Z,19Z)) + AMP + Diphosphate | cytosol | 6.2.1.3 | ACSL3 or ACSL1 or ACSL6 or S27A4 or ACSL4 | -
Fatty acid CoA ligase (CoA 22:5(4Z,7Z,10Z,13Z,16Z)) | (4Z,7Z,10Z,13Z,16Z)-docosapentaenoate (FA 22:5(4Z,7Z,10Z,13Z,16Z)) + ATP + CoA → (4Z,7Z,10Z,13Z,16Z)-docosapentaenoyl-CoA (CoA 20:5(4Z,7Z,10Z,13Z,16Z)) + AMP + Diphosphate | cytosol | 6.2.1.3 | ACSL3 or ACSL1 or ACSL6 or S27A4 or ACSL4 | -
Fatty acid CoA ligase (CoA 22:6(4Z,7Z,10Z,13Z,16Z,19Z)) | (4Z,7Z,10Z,13Z,16Z,19Z)-docosahexaenoate (FA 22:6(4Z,7Z,10Z,13Z,16Z,19Z)) + ATP + CoA → (4Z,7Z,10Z,13Z,16Z,19Z)-docosahexaenoyl-CoA (CoA 22:6(4Z,7Z,10Z,13Z,16Z,19Z)) + AMP + Diphosphate | cytosol | 6.2.1.3 | ACSL3 or ACSL1 or ACSL6 or S27A4 or ACSL4 | -
Fatty acid CoA ligase (CoA 22:4(7Z,10Z,13Z,16Z)) | (7Z,10Z,13Z,16Z)-docosatetraenoate (FA 22:4(7Z,10Z,13Z,16Z)) + ATP + CoA → (7Z,10Z,13Z,16Z)-docosatetraenoyl-CoA (CoA 22:4(7Z,10Z,13Z,16Z)) + AMP + Diphosphate | cytosol | 6.2.1.3 | ACSL3 or ACSL1 or ACSL6 or S27A4 or ACSL4 | -
Fatty acid CoA ligase (CoA 22:5(7Z,10Z,13Z,16Z,19Z)) | Docosapentaenoate (FA 22:5(7Z,10Z,13Z,16Z,19Z)) + ATP + CoA → (7Z,10Z,13Z,16Z,19Z)-docosapentaenoyl-CoA (CoA 22:5(7Z,10Z,13Z,16Z,19Z)) + AMP + Diphosphate | cytosol | 6.2.1.3 | ACSL3 or ACSL1 or ACSL6 or S27A4 or ACSL4 | -
Fatty acid CoA ligase (CoA 23:0) | Tricosanoate (FA 23:0) + ATP + CoA → Tricosanoyl-CoA + AMP + Diphosphate | cytosol | 6.2.1.3 | ACSL3 or ACSL1 or ACSL6 or S27A4 or ACSL4 | -
Fatty acid CoA ligase (CoA 24:0) | Tetracosanoate (FA 24:0) + ATP + CoA → Tetracosanoyl-CoA (CoA 24:0) + AMP + Diphosphate | cytosol | 6.2.1.3 | ACSL3 or ACSL1 or ACSL6 or S27A4 or ACSL4 | -
Fatty acid CoA ligase (CoA 24:4(12Z,15Z,18Z,21Z)) | (12Z,15Z,18Z,21Z)-tetracosatetraenoate (FA 20:4(12Z,15Z,18Z,21Z)) + ATP + CoA → (12Z,15Z,18Z,21Z)-tetracosatetraenoyl-CoA (CoA 24:4(12Z,15Z,18Z,21Z)) + AMP + Diphosphate | cytosol | 6.2.1.3 | ACSL3 or ACSL1 or ACSL6 or S27A4 or ACSL4 | -
Fatty acid CoA ligase (CoA 24:1(15Z)) | Tetracosenoate (FA 24:1(15Z)) + ATP + CoA → (15Z)-tetracosenoyl-CoA (CoA 24:1(15Z)) + AMP + Diphosphate | cytosol | 6.2.1.3 | ACSL3 or ACSL1 or ACSL6 or S27A4 or ACSL4 | -
Fatty acid CoA ligase (CoA 24:5(6Z,9Z,12Z,15Z,18Z)) | (6Z,9Z,12Z,15Z,18Z)-tetracosapentaenoate (FA 20:5(6Z,9Z,12Z,15Z,18Z)) + ATP + CoA → (6Z,9Z,12Z,15Z,18Z)-tetracosapentaenoyl-CoA (CoA 24:5(6Z,9Z,12Z,15Z,18Z)) + AMP + Diphosphate | cytosol | 6.2.1.3 | ACSL3 or ACSL1 or ACSL6 or S27A4 or ACSL4 | -
Fatty acid CoA ligase (CoA 24:6(6Z,9Z,12Z,15Z,18Z,21Z)) | (6Z,9Z,12Z,15Z,18Z,21Z)-tetracosahexaenoate (FA 24:6(6Z,9Z,12Z,15Z,18Z,21Z)) + ATP + CoA → (6Z,9Z,12Z,15Z,18Z,21Z)-tetracosahexaenoyl-CoA + AMP + Diphosphate | cytosol | 6.2.1.3 | ACSL3 or ACSL1 or ACSL6 or S27A4 or ACSL4 | -
Fatty acid CoA ligase (CoA 24:4(9Z,12Z,15Z,18Z)) | (9Z,12Z,15Z,18Z)-tetracosatetraenoate (FA 20:4(9Z,12Z,15Z,18Z))) + ATP + CoA → (9Z,12Z,15Z,18Z)-tetracosatetraenoyl-CoA (CoA 20:4(9Z,12Z,15Z,18Z)) + AMP + Diphosphate | cytosol | 6.2.1.3 | ACSL3 or ACSL1 or ACSL6 or S27A4 or ACSL4 | -
Fatty acid CoA ligase (CoA 24:5(9Z,12Z,15Z,18Z,21Z)) | (9Z,12Z,15Z,18Z,21Z)-tetracosapentaenoate (FA 24:5(9Z,12Z,15Z,18Z,21Z)) + ATP + CoA → (9Z,12Z,15Z,18Z,21Z)-tetracosapentaenoyl-CoA (CoA 24:5(9Z,12Z,15Z,18Z,21Z)) + AMP + Diphosphate | cytosol | 6.2.1.3 | ACSL3 or ACSL1 or ACSL6 or S27A4 or ACSL4 | -
Fatty acid CoA ligase (CoA 26:0) | Hexacosanoate (FA 26:0) + ATP + CoA → Hexacosanoyl-CoA (CoA 26:0) + AMP + Diphosphate | cytosol | 6.2.1.3 | ACSL3 or ACSL1 or ACSL6 or S27A4 or ACSL4 | -
Fatty acid CoA ligase (CoA 26:1(17Z)) | Hexacosenoate (FA 26:1(17Z)) + ATP + CoA → (9Z)-hexacosenoyl-CoA (CoA 26:1(9Z)) + AMP + Diphosphate | cytosol | 6.2.1.3 | ACSL3 or ACSL1 or ACSL6 or S27A4 or ACSL4 | -
Fatty acid CoA ligase (CoA 2:0) | Acetate + ATP + CoA → acetyl-CoA + AMP + Diphosphate | cytosol | - | ACSA | -
Fatty acid CoA ligase (CoA 3:0) | ATP + CoA + Propanoate (FA 3:0) → AMP + Propanoyl-CoA + Diphosphate | cytosol | - | ACSA | -
Fatty acid CoA ligase (CoA 4:0) | ATP + Butyrate (FA 4:0) + CoA → AMP + Butanoyl-CoA + Diphosphate | cytosol | 6.2.1.2 | - | -
Fatty acid CoA ligase (CoA 5:0) | ATP + CoA + Pentanoate (FA 5:0) → Pentanoyl-CoA (CAR 5:0) + AMP + Diphosphate | cytosol | 6.2.1.2 | - | -
Fatty acid CoA ligase (CoA 6:0) | ATP + CoA + Hexanoate (FA 6:0) → Hexanoyl-CoA (CAR 6:0) + AMP + Diphosphate | cytosol | 6.2.1.2 | - | -
Fatty acid CoA ligase (CoA 7:0) | ATP + CoA + Heptanoate (FA 7:0) → Heptanoyl-CoA (CoA 7:0) + AMP + Diphosphate | cytosol | 6.2.1.2 | - | -
Fatty acid CoA ligase (CoA 8:0) | ATP + CoA + Octanoate (FA 8:0) → Octanoyl-CoA (CoA 8:0) + AMP + Diphosphate | cytosol | 6.2.1.2 | - | -
Fatty acid CoA ligase (CoA 9:0) | ATP + CoA + Nonanoate (FA 9:0) → Nonanoyl-CoA (CoA 9:0) + AMP + Diphosphate | cytosol | 6.2.1.2 | - | -

Genes: ACSL3, ACSL1, ACSL6, S27A4, ACSL4, ACSA